Path2Models BMID000000142470: Butirosin and neomycin biosynthesis
Organism: Oscillatoria nigro-viridis PCC 7112
1 reaction and 2 genes.
The model assigns no subsystems; reactions are grouped by the KEGG pathway of their KEGG reaction, so a group may be only a fragment of its pathway. Arrows are two-way because the pipeline did not curate directions.

1. ATP:D-glucose 6-phosphotransferase, EC 2.7.1.1, 2.7.1.2
   H(+) + beta-D-glucose 6-phosphate(2-) + ADP ⇌ ATP + D-glucopyranose  (intracellular)
   Genes: Osc7112_0928 or Osc7112_1102

Genes: Osc7112_0928, Osc7112_1102